EMBL GEMs Corynebacterium kroppenstedtii DSM 44385: Lysine metabolism
Organism: Corynebacterium kroppenstedtii DSM 44385
6 reactions and 4 genes.
The model file names no subsystems; reactions are grouped by the subsystem or pathway that their identifiers have in BiGG, VMH, KEGG or MetaCyc, so a group may be only a fragment of its pathway.

1. Lysine oxygenase (LYSMO), EC 1.13.12.2
   L-Lysine + O2 → CO2 + H+ + H2O + 5-Aminopentanamide  (cytosol)

2. APENTAMAH, EC 3.5.1.30
   H2O + 5-Aminopentanamide → 5-Aminopentanoate + Ammonia  (cytosol)
   Genes: CKROP_RS01405

3. 5-aminopentanoate:2-oxoglutarate aminotransferase (APTNAT), EC 2.6.1.48
   2-Oxoglutarate + 5-Aminopentanoate ⇌ L-Glutamate + 5-Oxopentanoate  (cytosol)
   Genes: CKROP_RS01045

4. Glutarate-semialdehyde:NAD+ oxidoreductase (OXPTNDH), EC 1.2.1.20
   H2O + NAD+ + 5-Oxopentanoate → 2 H+ + NADH + Glutarate  (cytosol)
   Genes: CKROP_RS00715 or CKROP_RS09780

5. Glutaryl-CoA synthetase (GLCOAS), EC 6.2.1.6
   ATP + CoA + Glutarate → ADP + Phosphate + Glutaryl-CoA  (cytosol)

6. Glutaryl-CoA dehydrogenase (citosol) (GLUTCOADHc), EC 1.3.99.7
   FAD + H+ + Glutaryl-CoA → Crotonoyl-CoA + CO2 + FADH2  (cytosol)